Microbial metabolism in diverse environments - Leclercia sp. J807 (part 2 of 2)
KEGG pathway lea01120
Organism: Leclercia sp. J807 (Prokaryotes > Bacteria > Enterobacteria > Leclercia)
The steps and any description are KEGG's general ones. This genome's genes are matched to them by orthology.

Further reactions
* Pyruvate + Succinate semialdehyde <=> 2,4-Dihydroxyhept-2-enedioate. Succinate semialdehyde + Pyruvate <=> 2,4-Dihydroxyhept-2-enedioate (R01647, EC 4.1.2.52). Catalysed by 4-hydroxy-2-oxoheptanedioate aldolase: hpaI (GNG26_02790), GNG26_09500.
* Succinate semialdehyde <=> Succinate. Succinate semialdehyde + NAD+ + H2O <=> Succinate + NADH + H+ (R00713, EC 1.2.1.16, 1.2.1.24). Catalysed by succinate-semialdehyde dehydrogenase / glutarate-semialdehyde dehydrogenase: gabD, GNG26_02640, GNG26_19710; succinate-semialdehyde dehydrogenase: GNG26_10900.
* Succinate semialdehyde <=> Succinate. Succinate semialdehyde + NADP+ + H2O <=> Succinate + NADPH + H+ (R00714, EC 1.2.1.16, 1.2.1.79). Catalysed by succinate-semialdehyde dehydrogenase / glutarate-semialdehyde dehydrogenase: gabD, GNG26_02640, GNG26_19710; succinate-semialdehyde dehydrogenase: GNG26_10900.
* (S)-3-Hydroxybutanoyl-CoA <=> Acetoacetyl-CoA. (S)-3-Hydroxybutanoyl-CoA + NADP+ <=> Acetoacetyl-CoA + NADPH + H+ (R01976, EC 1.1.1.157). Catalysed by 3-hydroxybutyryl-CoA dehydrogenase: paaC.
* 4-Methylcatechol <=> 3-Methyl-cis,cis-hexadienedioate. 4-Methylcatechol + Oxygen <=> 3-Methyl-cis,cis-hexadienedioate (R05299, EC 1.13.11.1). Catalysed by catechol 1,2-dioxygenase: catA.
* 3-Methyl-cis,cis-hexadienedioate <=> 3-Methylmuconolactone (R09229, EC 5.5.1.1). Catalysed by muconate cycloisomerase: GNG26_13265.
* L-Glutamate <=> L-Glutamine. 2 L-Glutamate + NADP+ <=> L-Glutamine + 2-Oxoglutarate + NADPH + H+ (R00114, EC 1.4.1.13). Catalysed by glutamate synthase (NADPH) large chain: gltB; glutamate synthase (NADPH) small chain: GNG26_19640.
* 2-Oxoglutarate <=> Succinyl-CoA. 2-Oxoglutarate + CoA + NAD+ <=> Succinyl-CoA + CO2 + NADH + H+ (R08549, EC 1.2.1.105). Catalysed by 2-oxoglutarate dehydrogenase E1 component: sucA (GNG26_06255); dihydrolipoyl dehydrogenase: lpdA; 2-oxoglutarate dehydrogenase E2 component (dihydrolipoamide succinyltransferase): odhB (GNG26_06260).
* 4-Aminobutanoate <=> Succinate semialdehyde. 4-Aminobutanoate + 2-Oxoglutarate <=> Succinate semialdehyde + L-Glutamate (R01648, EC 2.6.1.19). Catalysed by 4-aminobutyrate aminotransferase / (S)-3-amino-2-methylpropionate transaminase / 5-aminovalerate transaminase: gabT.
* L-Glutamate <=> L-Glutamyl-tRNA(Glu). tRNA(Glu) + L-Glutamate + ATP <=> L-Glutamyl-tRNA(Glu) + Diphosphate + AMP (R05578, EC 6.1.1.17). Catalysed by glutamyl-tRNA synthetase: gltX (GNG26_16075).
* L-Glutamyl-tRNA(Glu) <=> (S)-4-Amino-5-oxopentanoate. L-Glutamyl-tRNA(Glu) + NADPH + H+ <=> (S)-4-Amino-5-oxopentanoate + tRNA(Glu) + NADP+ (R04109, EC 1.2.1.70). Catalysed by glutamyl-tRNA reductase: hemA (GNG26_13155).
* (S)-4-Amino-5-oxopentanoate <=> 5-Aminolevulinate. 5-Aminolevulinate <=> (S)-4-Amino-5-oxopentanoate (R02272, EC 5.4.3.8). Catalysed by glutamate-1-semialdehyde 2,1-aminomutase: hemL (GNG26_03730).
* 5-Aminolevulinate <=> Porphobilinogen. 2 5-Aminolevulinate <=> Porphobilinogen + 2 H2O (R00036, EC 4.2.1.24). Catalysed by porphobilinogen synthase: hemB (GNG26_04425).
* Porphobilinogen <=> Hydroxymethylbilane. 4 Porphobilinogen + H2O <=> Hydroxymethylbilane + 4 Ammonia (R00084, EC 2.5.1.61). Catalysed by hydroxymethylbilane synthase: hemC (GNG26_21290).
* Hydroxymethylbilane <=> Uroporphyrinogen III. Hydroxymethylbilane <=> Uroporphyrinogen III + H2O (R03165, EC 4.2.1.75). Catalysed by uroporphyrinogen-III synthase: hemD (GNG26_21295).
* Uroporphyrinogen III <=> Precorrin 2. 2 S-Adenosyl-L-methionine + Uroporphyrinogen III <=> 2 S-Adenosyl-L-homocysteine + Precorrin 2 (R03194, EC 2.1.1.107). Catalysed by uroporphyrin-III C-methyltransferase / precorrin-2 dehydrogenase / sirohydrochlorin ferrochelatase: cobA (GNG26_17675), cobA (GNG26_20350); uroporphyrin-III C-methyltransferase: hemX (GNG26_21300).
* Precorrin 2 <=> Sirohydrochlorin. Precorrin 2 + NAD+ <=> Sirohydrochlorin + NADH + H+ (R03947, EC 1.3.1.76). Catalysed by uroporphyrin-III C-methyltransferase / precorrin-2 dehydrogenase / sirohydrochlorin ferrochelatase: cobA.
* Isocitrate <=> Glyoxylate. Isocitrate <=> Succinate + Glyoxylate (R00479, EC 4.1.3.1). Catalysed by isocitrate/methylisocitrate lyase: aceA.
* 3-Phospho-D-glycerate <=> 3-Phosphonooxypyruvate. 3-Phospho-D-glycerate + NAD+ <=> 3-Phosphonooxypyruvate + NADH + H+ (R01513, EC 1.1.1.95). Catalysed by D-3-phosphoglycerate dehydrogenase / 2-oxoglutarate reductase: serA (GNG26_18245).
* Glycerone phosphate <=> Methylglyoxal. Glycerone phosphate <=> Methylglyoxal + Orthophosphate (R01016, EC 4.2.3.3). Catalysed by methylglyoxal synthase: mgsA (GNG26_07595).
* D-Ribose 5-phosphate <=> 5-Phospho-alpha-D-ribose 1-diphosphate. ATP + D-Ribose 5-phosphate <=> AMP + 5-Phospho-alpha-D-ribose 1-diphosphate (R01049, EC 2.7.6.1). Catalysed by ribose-phosphate pyrophosphokinase: prs (GNG26_13170).
* L-Serine <=> O-Acetyl-L-serine. L-Serine + Acetyl-CoA <=> O-Acetyl-L-serine + CoA (R00586, EC 2.3.1.30). Catalysed by serine O-acetyltransferase: cysE (GNG26_00610).
* Hydrogen sulfide + O-Acetyl-L-serine <=> Acetate + L-Cysteine. O-Acetyl-L-serine + Hydrogen sulfide <=> L-Cysteine + Acetate (R00897, EC 2.5.1.47). Catalysed by cysteine synthase: GNG26_04800, cysK (GNG26_16140).
* L-Serine <=> 5,10-Methylenetetrahydromethanopterin. L-Serine + 5,6,7,8-Tetrahydromethanopterin <=> 5,10-Methylenetetrahydromethanopterin + Glycine + H2O (R09099, EC 2.1.2.1). Catalysed by glycine hydroxymethyltransferase: GNG26_16640.
* 2-Phospho-D-glycerate <=> 3-Phospho-D-glycerate (R01518, EC 5.4.2.11, 5.4.2.12). Catalysed by 2,3-bisphosphoglycerate-dependent phosphoglycerate mutase: gpmA (GNG26_06380); 2,3-bisphosphoglycerate-independent phosphoglycerate mutase: gpmM (GNG26_00585); 2,3-bisphosphoglycerate-dependent phosphoglycerate mutase: gpmB (GNG26_03040).
* alpha-D-Glucose 6-phosphate <=> beta-D-Fructose 6-phosphate (R02740, EC 5.3.1.9). Catalysed by glucose-6-phosphate isomerase: GNG26_01150.
* 4-Hydroxybenzoate <=> Phenol. 4-Hydroxybenzoate <=> Phenol + CO2 (R01238, EC 4.1.1.61). Catalysed by flavin prenyltransferase: GNG26_15765, GNG26_17600; vanillate/4-hydroxybenzoate decarboxylase subunit D: GNG26_17590.
* Formate <=> CO2. Formate + NAD+ <=> H+ + CO2 + NADH (R00519, EC 1.17.1.9). Catalysed by formate dehydrogenase major subunit: fdnG (GNG26_22035); formate dehydrogenase iron-sulfur subunit: fdxH (GNG26_22040); formate dehydrogenase subunit gamma: fdoI (GNG26_22045).
* S-(Hydroxymethyl)glutathione <=> S-Formylglutathione. S-(Hydroxymethyl)glutathione + NAD+ <=> S-Formylglutathione + NADH + H+ (R06983, EC 1.1.1.284). Catalysed by S-(hydroxymethyl)glutathione dehydrogenase / alcohol dehydrogenase: GNG26_11865.
* S-Formylglutathione <=> Formate. S-Formylglutathione + H2O <=> Formate + Glutathione (R00527, EC 3.1.2.12). Catalysed by S-formylglutathione hydrolase: fghA (GNG26_15195).
* D-Gluconic acid <=> 6-Phospho-D-gluconate. ATP + D-Gluconic acid <=> ADP + 6-Phospho-D-gluconate (R01737, EC 2.7.1.12). Catalysed by gluconokinase: gntK (GNG26_20590).
* D-Gluconic acid <=> 2-Keto-D-gluconic acid. D-Gluconic acid + NADP+ <=> 2-Keto-D-gluconic acid + NADPH + H+ (R01739, EC 1.1.1.215). Catalysed by glyoxylate/hydroxypyruvate/2-ketogluconate reductase: ghrB.
* 2-Dehydro-3-deoxy-D-gluconate <=> (4S)-4,6-Dihydroxy-2,5-dioxohexanoate. 2-Dehydro-3-deoxy-D-gluconate + NAD+ <=> (4S)-4,6-Dihydroxy-2,5-dioxohexanoate + NADH + H+ (R01542, EC 1.1.1.127). Catalysed by 2-dehydro-3-deoxy-D-gluconate 5-dehydrogenase: kduD (GNG26_09165), kduD (GNG26_18055).
* L-Aspartate 4-semialdehyde <=> (2S,4S)-4-Hydroxy-2,3,4,5-tetrahydrodipicolinate. L-Aspartate 4-semialdehyde + Pyruvate <=> (2S,4S)-4-Hydroxy-2,3,4,5-tetrahydrodipicolinate + H2O (R10147, EC 4.3.3.7). Catalysed by 4-hydroxy-tetrahydrodipicolinate synthase: GNG26_10860, GNG26_12100, dapA (GNG26_16305).
* L-2,4-Diaminobutanoate <=> 1,3-Diaminopropane. L-2,4-Diaminobutanoate <=> 1,3-Diaminopropane + CO2 (R07650, EC 4.1.1.86). Catalysed by L-2,4-diaminobutyrate decarboxylase: GNG26_14995.
* 2-Oxohept-3-enedioate <=> 2,4-Dihydroxyhept-2-enedioate. 2-Oxohept-3-enedioate + H2O <=> 2,4-Dihydroxyhept-2-enedioate (R04132, EC 4.2.1.-). Catalysed by 2-oxo-hept-3-ene-1,7-dioate hydratase: hpaH (GNG26_02795).
* 3-Hydroxypimeloyl-CoA <=> 3-Oxopimeloyl-CoA. 3-Hydroxypimeloyl-CoA + NAD+ <=> 3-Oxopimeloyl-CoA + NADH + H+ (R05305, EC 1.1.1.35). Catalysed by 3-hydroxyacyl-CoA dehydrogenase / enoyl-CoA hydratase / 3-hydroxybutyryl-CoA epimerase: fadJ; 3-hydroxyacyl-CoA dehydrogenase / enoyl-CoA hydratase / 3-hydroxybutyryl-CoA epimerase / enoyl-CoA isomerase: fadB.
* 3-Oxopimeloyl-CoA <=> Glutaryl-CoA. 3-Oxopimeloyl-CoA + CoA <=> Glutaryl-CoA + Acetyl-CoA (R05586, EC 2.3.1.16). Catalysed by acetyl-CoA acyltransferase: fadI, fadA.
* Xanthine <=> Urate. Xanthine + NAD+ + H2O <=> Urate + NADH + H+ (R02103, EC 1.17.1.4). Catalysed by xanthine dehydrogenase YagR molybdenum-binding subunit: GNG26_04275; xanthine dehydrogenase YagS FAD-binding subunit: GNG26_04280; xanthine dehydrogenase YagT iron-sulfur-binding subunit: paoA (GNG26_04285).
* 5-Hydroxyisourate <=> 5-Hydroxy-2-oxo-4-ureido-2,5-dihydro-1H-imidazole-5-carboxylate. 5-Hydroxyisourate + H2O <=> 5-Hydroxy-2-oxo-4-ureido-2,5-dihydro-1H-imidazole-5-carboxylate (R06601, EC 3.5.2.17). Catalysed by 5-hydroxyisourate hydrolase: uraH (GNG26_00280).
* Urea <=> HCO3- + Ammonia. Urea + 2 H2O <=> HCO3- + 2 Ammonia (R13420, EC 3.5.1.5). Catalysed by urease subunit alpha: ureC (GNG26_18935); urease subunit beta: GNG26_18930; urease subunit gamma: GNG26_18925.
* Ammonia <=> L-Glutamine. ATP + L-Glutamate + Ammonia <=> ADP + Orthophosphate + L-Glutamine (R00253, EC 6.3.1.2). Catalysed by glutamine synthetase: GNG26_22135.
* Dimethyl sulfide <=> Dimethyl sulfoxide. Dimethyl sulfide + Menaquinone + H2O <=> Dimethyl sulfoxide + Menaquinol (R09501, EC 1.8.5.3). Catalysed by anaerobic dimethyl sulfoxide reductase subunit A: dmsA (GNG26_07305); anaerobic dimethyl sulfoxide reductase subunit B: dmsB (GNG26_07310); anaerobic dimethyl sulfoxide reductase subunit C: GNG26_07315.
* Acrylic acid <=> Acrylamide. Acrylic acid + Ammonia <=> Acrylamide + H2O (R05551, EC 3.5.1.4). Catalysed by amidase: GNG26_13330.
* 3'-Phosphoadenylyl sulfate <=> Adenylyl sulfate. 3'-Phosphoadenylyl sulfate + H2O <=> Adenylyl sulfate + Orthophosphate (R00508, EC 3.1.3.7). Catalysed by 3'(2'), 5'-bisphosphate nucleotidase: cysQ (GNG26_02020).
* O-Succinyl-L-homoserine + Hydrogen sulfide <=> L-Homocysteine + Succinate (R01288, EC 2.5.1.48). Catalysed by cystathionine gamma-synthase: metB (GNG26_21600).
* 3-Oxoadipate <=> 3-Oxoadipyl-CoA. Succinyl-CoA + 3-Oxoadipate <=> Succinate + 3-Oxoadipyl-CoA (R02990, EC 2.8.3.6). Catalysed by 3-oxoadipate CoA-transferase, alpha subunit: GNG26_13280; 3-oxoadipate CoA-transferase, beta subunit: GNG26_13275.
* Thiosulfate <=> Sulfite. Thiosulfate + Cyanide ion <=> Sulfite + Thiocyanate (R01931, EC 2.8.1.1). Catalysed by thiosulfate/3-mercaptopyruvate sulfurtransferase: sseA (GNG26_16520); thiosulfate sulfurtransferase: glpE (GNG26_20540).
* Carbamoyl phosphate <=> Ammonia + CO2. ATP + Ammonia + HCO3- <=> ADP + Carbamoyl phosphate + H2O (R00150, EC 2.7.2.2). Catalysed by carbamate kinase: GNG26_17275.
* D-Glucose 1-phosphate <=> UDP-glucose. UTP + D-Glucose 1-phosphate <=> Diphosphate + UDP-glucose (R00289, EC 2.7.7.9). Catalysed by UTP--glucose-1-phosphate uridylyltransferase: galU (GNG26_12980), galF (GNG26_14735).
* UDP-glucose <=> UDP-glucuronate. UDP-glucose + H2O + 2 NAD+ <=> UDP-glucuronate + 2 NADH + 2 H+ (R00286, EC 1.1.1.22). Catalysed by UDPglucose 6-dehydrogenase: GNG26_14665.
* O-Phospho-L-serine <=> L-Serine. O-Phospho-L-serine + H2O <=> L-Serine + Orthophosphate (R00582, EC 3.1.3.3). Catalysed by phosphoserine phosphatase: GNG26_03005.
* (R)-Lactate <=> Pyruvate. (R)-Lactate + NAD+ <=> Pyruvate + NADH + H+ (R00704, EC 1.1.1.28). Catalysed by D-lactate dehydrogenase (quinone): GNG26_15095; D-lactate dehydrogenase: GNG26_12370.
* Ethanol <=> Acetaldehyde. Ethanol + NADP+ <=> Acetaldehyde + NADPH + H+ (R00746, EC 1.1.1.2). Catalysed by alcohol/geraniol dehydrogenase (NADP+): GNG26_19615.
* Ethanol <=> Acetaldehyde. Ethanol + NAD+ <=> Acetaldehyde + NADH + H+ (R00754, EC 1.1.1.1). Catalysed by S-(hydroxymethyl)glutathione dehydrogenase / alcohol dehydrogenase: GNG26_11865; acetaldehyde dehydrogenase / alcohol dehydrogenase: adhE; alcohol dehydrogenase, propanol-preferring: adhP (GNG26_11235); alcohol dehydrogenase: fucO (GNG26_21985).
* D-Fructose 1-phosphate <=> Glycerone phosphate. D-Fructose 1-phosphate <=> Glycerone phosphate + D-Glyceraldehyde (R02568, EC 4.1.2.13). Catalysed by fructose-bisphosphate aldolase, class II: GNG26_01400, fbaA; fructose-bisphosphate aldolase, class I: GNG26_04240, fbaB.
* D-Glucose 1-phosphate <=> alpha-D-Glucose. D-Glucose 1-phosphate + H2O <=> alpha-D-Glucose + Orthophosphate (R00947, EC 3.1.3.10). Catalysed by glucose-1-phosphatase: GNG26_07875; glucose-1-phosphatase: yihX (GNG26_22080).
* alpha-D-Glucose <=> beta-D-Glucose (R01602, EC 5.1.3.3). Catalysed by aldose 1-epimerase: galM (GNG26_06385), GNG26_16615.
* beta-D-Glucose <=> beta-D-Glucose 6-phosphate. ATP + beta-D-Glucose <=> ADP + beta-D-Glucose 6-phosphate (R01600, EC 2.7.1.2). Catalysed by glucokinase: GNG26_16015.
* alpha-D-Glucose <=> alpha-D-Glucose 6-phosphate. ATP + alpha-D-Glucose <=> ADP + alpha-D-Glucose 6-phosphate (R01786, EC 2.7.1.2). Catalysed by glucokinase: GNG26_16015.
* D-Glucose 1-phosphate <=> alpha-D-Glucose 6-phosphate (R00959, EC 5.4.2.2). Catalysed by phosphoglucomutase: GNG26_06145.
* Butanal <=> Butanoyl-CoA. Butanal + CoA + NAD+ <=> Butanoyl-CoA + NADH + H+ (R01172, EC 1.2.1.10). Catalysed by acetaldehyde dehydrogenase / alcohol dehydrogenase: adhE.
* Benzoyl phosphate <=> Benzoate. Benzoyl phosphate + H2O <=> Benzoate + Orthophosphate (R01421, EC 3.6.1.7). Catalysed by acylphosphatase: GNG26_07630.
* D-Glucuronate <=> D-Fructuronate (R01482, EC 5.3.1.12). Catalysed by glucuronate isomerase: uxaC.
* Pyridoxamine <=> Pyridoxal. Pyridoxamine + H2O + Oxygen <=> Pyridoxal + Ammonia + Hydrogen peroxide (R01710, EC 1.4.3.5). Catalysed by pyridoxamine 5'-phosphate oxidase: pdxH (GNG26_09700).
* Pyridoxine <=> Pyridoxal. Pyridoxine + Oxygen <=> Pyridoxal + Hydrogen peroxide (R01711, EC 1.4.3.5). Catalysed by pyridoxamine 5'-phosphate oxidase: pdxH.
* L-Homoserine <=> O-Phospho-L-homoserine. ATP + L-Homoserine <=> ADP + O-Phospho-L-homoserine (R01771, EC 2.7.1.39). Catalysed by homoserine kinase: thrB (GNG26_03095).
* O-Phospho-L-homoserine <=> L-Threonine. O-Phospho-L-homoserine + H2O <=> L-Threonine + Orthophosphate (R01466, EC 4.2.3.1). Catalysed by threonine synthase: thrC (GNG26_03100).
* L-Threonine <=> Glycine. L-Threonine <=> Glycine + Acetaldehyde (R00751, EC 4.1.2.48). Catalysed by threonine aldolase: ltaE (GNG26_07180).
* L-Homoserine <=> L-Aspartate 4-semialdehyde. L-Homoserine + NAD+ <=> L-Aspartate 4-semialdehyde + NADH + H+ (R01773, EC 1.1.1.3). Catalysed by bifunctional aspartokinase / homoserine dehydrogenase 1: thrA; bifunctional aspartokinase / homoserine dehydrogenase 2: metL.
* L-Homoserine <=> L-Aspartate 4-semialdehyde. L-Homoserine + NADP+ <=> L-Aspartate 4-semialdehyde + NADPH + H+ (R01775, EC 1.1.1.3). Catalysed by bifunctional aspartokinase / homoserine dehydrogenase 1: thrA; bifunctional aspartokinase / homoserine dehydrogenase 2: metL.
* L-Homoserine <=> O-Succinyl-L-homoserine. Succinyl-CoA + L-Homoserine <=> CoA + O-Succinyl-L-homoserine (R01777, EC 2.3.1.46). Catalysed by homoserine O-succinyltransferase/O-acetyltransferase: metA (GNG26_01070).
* Pectin <=> Pectate. Pectin + n H2O <=> n Methanol + Pectate (R02362, EC 3.1.1.11). Catalysed by pectinesterase: GNG26_06450.
* Pectate <=> 4-(4-Deoxy-alpha-D-gluc-4-enuronosyl)-D-galacturonate. Pectate <=> 4-(4-Deoxy-alpha-D-gluc-4-enuronosyl)-D-galacturonate + Pectate (R02361, EC 4.2.2.9). Catalysed by pectate disaccharide-lyase: GNG26_22355.
* 4-(4-Deoxy-alpha-D-gluc-4-enuronosyl)-D-galacturonate <=> 5-Dehydro-4-deoxy-D-glucuronate. 4-(4-Deoxy-alpha-D-gluc-4-enuronosyl)-D-galacturonate <=> 2 5-Dehydro-4-deoxy-D-glucuronate (R04382, EC 4.2.2.6). Catalysed by oligogalacturonide lyase: GNG26_18045, GNG26_18065, GNG26_18390.
* L-Rhamnose <=> L-Rhamnulose (R02437, EC 5.3.1.14). Catalysed by L-rhamnose isomerase: rhaA (GNG26_21955).
* L-Rhamnulose <=> L-Rhamnulose 1-phosphate. ATP + L-Rhamnulose <=> ADP + L-Rhamnulose 1-phosphate (R03014, EC 2.7.1.5). Catalysed by rhamnulokinase: rhaB (GNG26_21950).
* L-Rhamnulose 1-phosphate <=> (S)-Lactaldehyde + Glycerone phosphate. L-Rhamnulose 1-phosphate <=> Glycerone phosphate + (S)-Lactaldehyde (R02263, EC 4.1.2.19). Catalysed by rhamnulose-1-phosphate aldolase: rhaD (GNG26_21960).
* (S)-Lactaldehyde <=> (S)-Lactate. (S)-Lactaldehyde + NAD+ + H2O <=> (S)-Lactate + NADH + H+ (R01446, EC 1.2.1.22). Catalysed by lactaldehyde dehydrogenase / glycolaldehyde dehydrogenase: aldA.
* (S)-Lactate <=> Pyruvate. (S)-Lactate + NAD+ <=> Pyruvate + NADH + H+ (R00703, EC 1.1.1.27). Catalysed by L-lactate dehydrogenase: GNG26_10885.
* D-Mannonate <=> D-Fructuronate. D-Mannonate + NAD+ <=> D-Fructuronate + NADH + H+ (R02454, EC 1.1.1.57). Catalysed by fructuronate reductase: GNG26_10685.
* 4-Hydroxyphenylacetate <=> 3,4-Dihydroxyphenylacetate. 4-Hydroxyphenylacetate + Oxygen + NADH + H+ <=> 3,4-Dihydroxyphenylacetate + NAD+ + H2O (R02698, EC 1.14.14.9). Catalysed by 4-hydroxyphenylacetate 3-monooxygenase: hpaB (GNG26_02765); flavin reductase (NADH): GNG26_02760.
* N-Succinyl-LL-2,6-diaminoheptanedioate <=> LL-2,6-Diaminoheptanedioate. N-Succinyl-LL-2,6-diaminoheptanedioate + H2O <=> Succinate + LL-2,6-Diaminoheptanedioate (R02734, EC 3.5.1.18). Catalysed by succinyl-diaminopimelate desuccinylase: dapE (GNG26_16270).
* LL-2,6-Diaminoheptanedioate <=> meso-2,6-Diaminoheptanedioate (R02735, EC 5.1.1.7). Catalysed by diaminopimelate epimerase: dapF (GNG26_21270).
* meso-2,6-Diaminoheptanedioate <=> L-Lysine. meso-2,6-Diaminoheptanedioate <=> L-Lysine + CO2 (R00451, EC 4.1.1.20). Catalysed by diaminopimelate decarboxylase: lysA (GNG26_18005).
* L-Fuculose <=> L-Fuculose 1-phosphate. ATP + L-Fuculose <=> ADP + L-Fuculose 1-phosphate (R03241, EC 2.7.1.51). Catalysed by L-fuculokinase: GNG26_04230.
* D-Fructose <=> D-Fructose 1-phosphate. Protein N(pi)-phospho-L-histidine + D-Fructose <=> Protein histidine + D-Fructose 1-phosphate (R03232, EC 2.7.1.202). Catalysed by fructose PTS system EIIBC or EIIC component: fruA (GNG26_15245).
* 2-Carboxy-2,5-dihydro-5-oxofuran-2-acetate <=> 2-Oxo-2,3-dihydrofuran-5-acetate. 2-Carboxy-2,5-dihydro-5-oxofuran-2-acetate <=> 2-Oxo-2,3-dihydrofuran-5-acetate + CO2 (R03470, EC 4.1.1.44). Catalysed by 4-carboxymuconolactone decarboxylase: GNG26_07845.
* Geraniol <=> Geranial. Geraniol + NADP+ <=> Geranial + NADPH + H+ (R03581, EC 1.1.1.183). Catalysed by alcohol/geraniol dehydrogenase (NADP+): GNG26_19615.
* 7-Methyl-3-oxo-6-octenoyl-CoA <=> 5-Methylhex-4-enoyl-CoA + Acetyl-CoA. 7-Methyl-3-oxo-6-octenoyl-CoA + CoA <=> 5-Methylhex-4-enoyl-CoA + Acetyl-CoA (R08091, EC 2.3.1.16). Catalysed by acetyl-CoA acyltransferase: fadI, fadA.
* (2E)-5-Methylhexa-2,4-dienoyl-CoA <=> 3-Hydroxy-5-methylhex-4-enoyl-CoA. (2E)-5-Methylhexa-2,4-dienoyl-CoA + H2O <=> 3-Hydroxy-5-methylhex-4-enoyl-CoA (R08093, EC 4.2.1.17). Catalysed by enoyl-CoA hydratase: GNG26_12295; 3-hydroxyacyl-CoA dehydrogenase / enoyl-CoA hydratase / 3-hydroxybutyryl-CoA epimerase: fadJ; 3-hydroxyacyl-CoA dehydrogenase / enoyl-CoA hydratase / 3-hydroxybutyryl-CoA epimerase / enoyl-CoA isomerase: fadB.
* 3-Hydroxy-5-methylhex-4-enoyl-CoA <=> 5-Methyl-3-oxo-4-hexenoyl-CoA. 3-Hydroxy-5-methylhex-4-enoyl-CoA + NAD+ <=> 5-Methyl-3-oxo-4-hexenoyl-CoA + NADH + H+ (R08094, EC 1.1.1.35). Catalysed by 3-hydroxyacyl-CoA dehydrogenase / enoyl-CoA hydratase / 3-hydroxybutyryl-CoA epimerase: fadJ; 3-hydroxyacyl-CoA dehydrogenase / enoyl-CoA hydratase / 3-hydroxybutyryl-CoA epimerase / enoyl-CoA isomerase: fadB.
* 5-Methyl-3-oxo-4-hexenoyl-CoA <=> 3-Methylcrotonyl-CoA. 5-Methyl-3-oxo-4-hexenoyl-CoA + CoA <=> 3-Methylcrotonyl-CoA + Acetyl-CoA (R08095, EC 2.3.1.16). Catalysed by acetyl-CoA acyltransferase: fadI, fadA.
* O-Phospho-L-serine <=> 3-Phosphonooxypyruvate. O-Phospho-L-serine + 2-Oxoglutarate <=> 3-Phosphonooxypyruvate + L-Glutamate (R04173, EC 2.6.1.52). Catalysed by phosphoserine aminotransferase: serC (GNG26_07355).
* 2,3,4,5-Tetrahydrodipicolinate <=> (2S,4S)-4-Hydroxy-2,3,4,5-tetrahydrodipicolinate. 2,3,4,5-Tetrahydrodipicolinate + NAD+ + H2O <=> (2S,4S)-4-Hydroxy-2,3,4,5-tetrahydrodipicolinate + NADH + H+ (R04198, EC 1.17.1.8). Catalysed by 4-hydroxy-tetrahydrodipicolinate reductase: dapB (GNG26_03205).
* 2,3,4,5-Tetrahydrodipicolinate <=> (2S,4S)-4-Hydroxy-2,3,4,5-tetrahydrodipicolinate. 2,3,4,5-Tetrahydrodipicolinate + NADP+ + H2O <=> (2S,4S)-4-Hydroxy-2,3,4,5-tetrahydrodipicolinate + NADPH + H+ (R04199, EC 1.17.1.8). Catalysed by 4-hydroxy-tetrahydrodipicolinate reductase: dapB.
* 3-Chloro-cis,cis-muconate <=> Protoanemonin. 3-Chloro-cis,cis-muconate <=> Protoanemonin + Hydrochloric acid + CO2 (R05390, EC 5.5.1.1). Catalysed by muconate cycloisomerase: GNG26_13265.
* Protoanemonin <=> cis-Acetylacrylate. Protoanemonin + H2O <=> cis-Acetylacrylate (R05510, EC 3.1.1.45). Catalysed by carboxymethylenebutenolidase: GNG26_18675, GNG26_21185.
* 2,3,4,5-Tetrahydrodipicolinate <=> N-Succinyl-2-L-amino-6-oxoheptanedioate. Succinyl-CoA + 2,3,4,5-Tetrahydrodipicolinate + H2O <=> CoA + N-Succinyl-2-L-amino-6-oxoheptanedioate (R04365, EC 2.3.1.117). Catalysed by 2,3,4,5-tetrahydropyridine-2,6-dicarboxylate N-succinyltransferase: dapD (GNG26_03780).
* N-Succinyl-LL-2,6-diaminoheptanedioate <=> N-Succinyl-2-L-amino-6-oxoheptanedioate. N-Succinyl-LL-2,6-diaminoheptanedioate + 2-Oxoglutarate <=> N-Succinyl-2-L-amino-6-oxoheptanedioate + L-Glutamate (R04475, EC 2.6.1.17). Catalysed by acetylornithine/N-succinyldiaminopimelate aminotransferase: astC (GNG26_20300).
* cis-4-Carboxymethylenebut-2-en-4-olide <=> 2-Maleylacetate. cis-4-Carboxymethylenebut-2-en-4-olide + H2O <=> 2-Maleylacetate (R03893, EC 3.1.1.45). Catalysed by carboxymethylenebutenolidase: GNG26_18675, GNG26_21185.
* Chloroacetaldehyde <=> Chloroacetic acid. Chloroacetaldehyde + NAD+ + H2O <=> Chloroacetic acid + NADH + H+ (R05286, EC 1.2.1.3). Catalysed by aldehyde dehydrogenase (NAD+): GNG26_02560.
* Chloroacetic acid <=> Glycolate. Chloroacetic acid + H2O <=> Glycolate + Hydrochloric acid (R05287, EC 3.8.1.3). Catalysed by haloacetate dehalogenase: GNG26_10220.
* 4-Methylmuconolactone <=> 3-Methyl-cis,cis-hexadienedioate (R05300, EC 5.5.1.1). Catalysed by muconate cycloisomerase: GNG26_13265.
* trans-3-Chloro-2-propene-1-ol <=> trans-3-Chloroallyl aldehyde. trans-3-Chloro-2-propene-1-ol + NAD+ <=> trans-3-Chloroallyl aldehyde + NADH + H+ (R05233, EC 1.1.1.1). Catalysed by S-(hydroxymethyl)glutathione dehydrogenase / alcohol dehydrogenase: GNG26_11865; acetaldehyde dehydrogenase / alcohol dehydrogenase: adhE; alcohol dehydrogenase, propanol-preferring: adhP; alcohol dehydrogenase: fucO.
* trans-3-Chloroallyl aldehyde <=> trans-3-Chloroacrylic acid. trans-3-Chloroallyl aldehyde + H2O <=> trans-3-Chloroacrylic acid + 2 H+ (R05237, EC 1.2.1.3). Catalysed by aldehyde dehydrogenase (NAD+): GNG26_02560.
* cis-3-Chloro-2-propene-1-ol <=> cis-3-Chloroallyl aldehyde. cis-3-Chloro-2-propene-1-ol + NAD+ <=> cis-3-Chloroallyl aldehyde + NADH + H+ (R05234, EC 1.1.1.1). Catalysed by S-(hydroxymethyl)glutathione dehydrogenase / alcohol dehydrogenase: GNG26_11865; acetaldehyde dehydrogenase / alcohol dehydrogenase: adhE; alcohol dehydrogenase, propanol-preferring: adhP; alcohol dehydrogenase: fucO.
* cis-3-Chloroallyl aldehyde <=> cis-3-Chloroacrylic acid. cis-3-Chloroallyl aldehyde + H2O <=> cis-3-Chloroacrylic acid + 2 H+ (R05238, EC 1.2.1.3). Catalysed by aldehyde dehydrogenase (NAD+): GNG26_02560.
* Phenylacetaldehyde <=> Phenylacetic acid. Phenylacetaldehyde + NAD+ + H2O <=> Phenylacetic acid + NADH + H+ (R02536, EC 1.2.1.39). Catalysed by phenylacetaldehyde dehydrogenase: GNG26_12345.
* Benzoylacetyl-CoA <=> Benzoyl-CoA. Benzoylacetyl-CoA + CoA <=> Benzoyl-CoA + Acetyl-CoA (R05506, EC 2.3.1.16). Catalysed by acetyl-CoA acyltransferase: fadI, fadA.
* Phenylpropanoate <=> cis-3-(Carboxy-ethyl)-3,5-cyclo-hexadiene-1,2-diol. Phenylpropanoate + Oxygen + NADH + H+ <=> cis-3-(Carboxy-ethyl)-3,5-cyclo-hexadiene-1,2-diol + NAD+ (R06782, EC 1.14.12.19). Catalysed by 3-phenylpropionate/trans-cinnamate dioxygenase ferredoxin reductase component: GNG26_18335.
* 4-Chlorocatechol <=> 3-Chloro-cis,cis-muconate. 4-Chlorocatechol + Oxygen <=> 3-Chloro-cis,cis-muconate (R04258, EC 1.13.11.1). Catalysed by catechol 1,2-dioxygenase: catA.
* cis-2-Chloro-4-carboxymethylenebut-2-en-1,4-olide <=> 2-Chloromaleylacetate. cis-2-Chloro-4-carboxymethylenebut-2-en-1,4-olide + H2O <=> 2-Chloromaleylacetate (R05511, EC 3.1.1.45). Catalysed by carboxymethylenebutenolidase: GNG26_18675, GNG26_21185.
* trans-4-Carboxymethylenebut-2-en-4-olide <=> 2-Maleylacetate. trans-4-Carboxymethylenebut-2-en-4-olide + H2O <=> 2-Maleylacetate (R06838, EC 3.1.1.45). Catalysed by carboxymethylenebutenolidase: GNG26_18675, GNG26_21185.
* Urea-1-carboxylate <=> CO2. Urea-1-carboxylate + H2O <=> 2 CO2 + 2 Ammonia (R00005, EC 3.5.1.54). Catalysed by allophanate hydrolase: atzF (GNG26_10630).
* D-Mannonate <=> 2-Dehydro-3-deoxy-D-gluconate. D-Mannonate <=> 2-Dehydro-3-deoxy-D-gluconate + H2O (R05606, EC 4.2.1.8). Catalysed by mannonate dehydratase: uxuA (GNG26_15280); mannonate dehydratase: rspA (GNG26_10665).
* 2,5-Dichloro-carboxymethylenebut-2-en-4-olide <=> 2,5-Dichloro-4-oxohex-2-enedioate. 2,5-Dichloro-carboxymethylenebut-2-en-4-olide + H2O <=> 2,5-Dichloro-4-oxohex-2-enedioate (R06835, EC 3.1.1.45). Catalysed by carboxymethylenebutenolidase: GNG26_18675, GNG26_21185.
* 1-Hydroxymethylnaphthalene <=> 1-Naphthaldehyde. 1-Hydroxymethylnaphthalene + NAD+ <=> 1-Naphthaldehyde + NADH + H+ (R06917, EC 1.1.1.1). Catalysed by S-(hydroxymethyl)glutathione dehydrogenase / alcohol dehydrogenase: GNG26_11865; acetaldehyde dehydrogenase / alcohol dehydrogenase: adhE; alcohol dehydrogenase, propanol-preferring: adhP; alcohol dehydrogenase: fucO.
* (2-Naphthyl)methanol <=> 2-Naphthaldehyde. (2-Naphthyl)methanol + NAD+ <=> 2-Naphthaldehyde + NADH + H+ (R06927, EC 1.1.1.1). Catalysed by S-(hydroxymethyl)glutathione dehydrogenase / alcohol dehydrogenase: GNG26_11865; acetaldehyde dehydrogenase / alcohol dehydrogenase: adhE; alcohol dehydrogenase, propanol-preferring: adhP; alcohol dehydrogenase: fucO.
* 2-Phenylacetamide <=> Phenylacetic acid. 2-Phenylacetamide + H2O <=> Phenylacetic acid + Ammonia (R02540, EC 3.5.1.4). Catalysed by amidase: GNG26_13330.
* Benzamide <=> Benzoate. Benzamide + H2O <=> Benzoate + Ammonia (R05590, EC 3.5.1.4). Catalysed by amidase: GNG26_13330.
* Trinitrotoluene <=> 4-Hydroxylamino-2,6-dinitrotoluene. Trinitrotoluene + 2 NADPH + 2 H+ <=> 4-Hydroxylamino-2,6-dinitrotoluene + 2 NADP+ + H2O (R08014, EC 1.-.-.-). Catalysed by nitroreductase: nfsA (GNG26_06985); nitroreductase / dihydropteridine reductase: nfsB (GNG26_05230); N-ethylmaleimide reductase: nemA (GNG26_09630).
* Trinitrotoluene <=> 4-Hydroxylamino-2,6-dinitrotoluene. Trinitrotoluene + 2 NADH + 2 H+ <=> 4-Hydroxylamino-2,6-dinitrotoluene + 2 NAD+ + H2O (R08017, EC 1.-.-.-). Catalysed by nitroreductase: nfsA; nitroreductase / dihydropteridine reductase: nfsB; N-ethylmaleimide reductase: nemA.
* Trinitrotoluene <=> 2-Hydroxylamino-4,6-dinitrotoluene. Trinitrotoluene + 2 NADH + 2 H+ <=> 2-Hydroxylamino-4,6-dinitrotoluene + 2 NAD+ + H2O (R08042, EC 1.-.-.-). Catalysed by nitroreductase: nfsA; nitroreductase / dihydropteridine reductase: nfsB; N-ethylmaleimide reductase: nemA.
* Nerol <=> cis-Citral. Nerol + NADP+ <=> cis-Citral + NADPH + H+ (R08083, EC 1.1.1.183). Catalysed by alcohol/geraniol dehydrogenase (NADP+): GNG26_19615.
* 3-Fluorocatechol <=> 2-Fluoro-cis,cis-muconate. 3-Fluorocatechol + Oxygen <=> 2-Fluoro-cis,cis-muconate (R08114, EC 1.13.11.1). Catalysed by catechol 1,2-dioxygenase: catA.
* 5-Fluoromuconolactone <=> 2-Maleylacetate. 5-Fluoromuconolactone + H2O <=> 2-Maleylacetate + Hydrofluoric acid (R08120, EC 3.1.1.45). Catalysed by carboxymethylenebutenolidase: GNG26_18675, GNG26_21185.
* 4-Fluorocatechol <=> 3-Fluoro-cis,cis-muconate. 4-Fluorocatechol + Oxygen <=> 3-Fluoro-cis,cis-muconate (R08115, EC 1.13.11.1). Catalysed by catechol 1,2-dioxygenase: catA.
* 3-Fluoro-cis,cis-muconate <=> 4-Fluoromuconolactone (R08116, EC 5.5.1.1). Catalysed by muconate cycloisomerase: GNG26_13265.
* 4-Fluoromuconolactone <=> 2-Maleylacetate. 4-Fluoromuconolactone + H2O <=> 2-Maleylacetate + Hydrofluoric acid (R08121, EC 3.1.1.45). Catalysed by carboxymethylenebutenolidase: GNG26_18675, GNG26_21185.
* Tetrachlorocatechol <=> Tetrachloro-cis,cis-muconate. Tetrachlorocatechol + Oxygen <=> Tetrachloro-cis,cis-muconate (R09134, EC 1.13.11.1). Catalysed by catechol 1,2-dioxygenase: catA.
* 2,3,5-Trichlorodienelactone <=> 2,3,5-Trichloromaleylacetate. 2,3,5-Trichlorodienelactone + H2O <=> 2,3,5-Trichloromaleylacetate (R09136, EC 3.1.1.45). Catalysed by carboxymethylenebutenolidase: GNG26_18675, GNG26_21185.
* 3-Chloro-2-methyldienelactone <=> 3-Chloro-2-methylmaleylacetate. 3-Chloro-2-methyldienelactone + H2O <=> 3-Chloro-2-methylmaleylacetate (R09220, EC 3.1.1.45). Catalysed by carboxymethylenebutenolidase: GNG26_18675, GNG26_21185.
* 2-Chloro-5-methyl-cis-dienelactone <=> 2-Chloro-5-methylmaleylacetate. 2-Chloro-5-methyl-cis-dienelactone + H2O <=> 2-Chloro-5-methylmaleylacetate (R09222, EC 3.1.1.45). Catalysed by carboxymethylenebutenolidase: GNG26_18675, GNG26_21185.
* Methanesulfonic acid <=> Sulfite. Methanesulfonic acid + Reduced FMN + Oxygen <=> FMN + Sulfite + H2O + Formaldehyde (R10206, EC 1.14.14.34, 1.14.14.5). Catalysed by FMN reductase: ssuE (GNG26_07500); alkanesulfonate monooxygenase: ssuD (GNG26_07490).
* 3,24-Dioxocholest-4-en-26-oyl-CoA <=> 3-Oxochol-4-en-24-oyl-CoA. 3,24-Dioxocholest-4-en-26-oyl-CoA + CoA <=> 3-Oxochol-4-en-24-oyl-CoA + Propanoyl-CoA (R13467, EC 2.3.1.16). Catalysed by acetyl-CoA acyltransferase: fadI, fadA.
* 3,22-Dioxochol-4-en-24-oyl-CoA <=> 3-Oxopregnene-20-carboxyl-CoA. 3,22-Dioxochol-4-en-24-oyl-CoA + CoA <=> 3-Oxopregnene-20-carboxyl-CoA + Acetyl-CoA (R13471, EC 2.3.1.16). Catalysed by acetyl-CoA acyltransferase: fadI, fadA.
* 3-[(3aS,4S,5R,7aS)-5-Hydroxy-7a-methyl-1-oxooctahydro-1H-inden-4-yl]-3-oxopropanoyl-CoA <=> (3aS,4S,5R,7aS)-5-Hydroxy-7a-methyl-1-oxooctahydro-1H-indene-4-carboxyl-CoA + Acetyl-CoA. 3-[(3aS,4S,5R,7aS)-5-Hydroxy-7a-methyl-1-oxooctahydro-1H-inden-4-yl]-3-oxopropanoyl-CoA + CoA <=> (3aS,4S,5R,7aS)-5-Hydroxy-7a-methyl-1-oxooctahydro-1H-indene-4-carboxyl-CoA + Acetyl-CoA (R13479, EC 2.3.1.16). Catalysed by acetyl-CoA acyltransferase: fadI, fadA.
* 9-Carboxy-6-methyl-3,7-dioxononanoyl-CoA <=> 7-Carboxy-4-methyl-5-oxoheptanoyl-CoA. 9-Carboxy-6-methyl-3,7-dioxononanoyl-CoA + CoA <=> 7-Carboxy-4-methyl-5-oxoheptanoyl-CoA + Acetyl-CoA (R13483, EC 2.3.1.16). Catalysed by acetyl-CoA acyltransferase: fadI, fadA.
* Guanidine <=> Carboxyguanidine. ATP + Guanidine + HCO3- <=> ADP + Orthophosphate + Carboxyguanidine (R13626, EC 6.3.4.26). Catalysed by urea/guanidine carboxylase: uca (GNG26_10625).

Other genes on the map
* kduI (GNG26_18060): 5-dehydro-4-deoxy-D-glucuronate isomerase [K01815; EC 5.3.1.17]
* fdx (GNG26_16545): ISC system 2Fe-2S type ferredoxin [K04755]
* GNG26_18020: cupin domain-containing protein [K26933; EC 4.2.99.25]

Modules complete in this genome
* Pentose phosphate pathway (Pentose phosphate cycle) (M00004)
* Pentose phosphate pathway, oxidative phase, glucose-6P => ribulose-5P (M00006)
* Pentose phosphate pathway, non-oxidative phase, fructose-6P => ribose-5P (M00007)
* Entner-Doudoroff pathway, glucose-6P => glyceraldehyde-3P + pyruvate (M00008)
* Assimilatory sulfate reduction, sulfate => H2S (M00176)
* Homoprotocatechuate degradation, homoprotocatechuate => 2-oxohept-3-enedioate (M00533)
* Ascorbate degradation, ascorbate => D-xylulose-5P (M00550)
* Assimilatory nitrate reduction, nitrate => ammonia (M00531)
* Dissimilatory nitrate reduction, nitrate => ammonia (M00530)
* Catechol ortho-cleavage, catechol => 3-oxoadipate (M00568)
* Galacturonate degradation, bacteria, galacturonate => pyruvate + glyceraldehyde-3P (M00631)
* Phosphate acetyltransferase-acetate kinase pathway, acetyl-CoA => acetate (M00579)
* CAM (Crassulacean acid metabolism), dark (M00168)
* Phenylacetate degradation, phenylaxetate => acetyl-CoA/succinyl-CoA (M00878)
* Lysine degradation, bacteria, L-lysine => succinate (M00956)
